Cardiolipin Biosynthesis CL(16:0/22:0/a-25:0/a-25:0) (SMP0282149)

Organism: Mus musculus
Category: Metabolite Pathway / Metabolic

Description:
Cardiolipin (CL) is an important component of the inner mitochondrial membrane where it constitutes about 20% of the total lipid composition. It is essential for the optimal function of numerous enzymes that are involved in mitochondrial energy metabolism (Wikipedia). Cardiolipin biosynthesis occurs mainly in the mitochondria, but there also exists an alternative synthesis route for CDP-diacylglycerol that takes place in the endoplasmic reticulum. This second route may supplement this pathway. All membrane-localized enzymes are coloured dark green in the image. First, dihydroxyacetone phosphate (or glycerone phosphate) from glycolysis is used by the cytosolic enzyme glycerol-3-phosphate dehydrogenase [NAD(+)] to synthesize sn-glycerol 3-phosphate. Second, the mitochondrial outer membrane enzyme glycerol-3-phosphate acyltransferase esterifies an acyl-group to the sn-1 position of sn-glycerol 3-phosphate to form 1-acyl-sn-glycerol 3-phosphate (lysophosphatidic acid or LPA). Third, the enzyme 1-acyl-sn-glycerol-3-phosphate acyltransferase converts LPA into phosphatidic acid (PA or 1,2-diacyl-sn-glycerol 3-phosphate) by esterifying an acyl-group to the sn-2 position of the glycerol backbone. PA is then transferred to the inner mitochondrial membrane to continue cardiolipin synthesis. Fourth, magnesium-dependent phosphatidate cytidylyltransferase catalyzes the conversion of PA into CDP-diacylglycerol. Fifth, CDP-diacylglycerol--glycerol-3-phosphate 3-phosphatidyltransferase synthesizes phosphatidylglycerophosphate (PGP). Sixth, phosphatidylglycerophosphatase and protein-tyrosine phosphatase dephosphorylates PGP to form phosphatidylglycerol (PG). Last, cardiolipin synthase catalyzes the synthesis of cardiolipin by transferring a phosphatidyl group from a second CDP-diacylglycerol to PG. It requires a divalent metal cation cofactor.

References:
PMID 3027100, PMID 3755721, PMID 3015943, PMID 1721057, PMID 16682971, PMID 16141072